Inositol phosphate metabolism in Streptococcus infantarius (strain CJ18)
Subsystem of Path2Models BMID000000140752, a genome-scale metabolic model of Streptococcus infantarius (strain CJ18). It holds 4 reactions and 2 genes.
The model assigns no subsystems; reactions are grouped by the KEGG pathway of their KEGG reaction, so a group may be only a fragment of its pathway. Arrows are two-way because the pipeline did not curate directions.

1. D-glyceraldehyde-3-phosphate aldose-ketose-isomerase (MNXR5115_i), EC 5.3.1.1
   glycerone phosphate ⇌ D-glyceraldehyde 3-phosphate  (intracellular)
   Genes: Sinf_1331

2. 1D-myo-Inositol 3-phosphate phosphohydrolase (MNXR3546_i), EC 3.1.3.25
   H2O + 1D-myo-inositol 3-phosphate(2-) ⇌ myo-inositol + phosphate  (intracellular)
   Genes: Sinf_0996

3. 1D-myo-Inositol 4-phosphate phosphohydrolase (MNXR3547_i), EC 3.1.3.25
   H2O + 1D-myo-inositol 4-phosphate(2-) ⇌ myo-inositol + phosphate  (intracellular)
   Genes: Sinf_0996

4. 1D-myo-Inositol 1-phosphate phosphohydrolase (MNXR3542_i), EC 3.1.3.25
   H2O + 1D-myo-inositol 1-phosphate(2-) ⇌ myo-inositol + phosphate  (intracellular)
   Genes: Sinf_0996